Tyrosine, Tryptophan, and Phenylalanine Metabolism in an organism or community that the file does not name
Subsystem of 6D02 (sirno/niche_expansion_data), a genome-scale metabolic model of an organism or community that the file does not name. It holds 20 reactions and 23 genes.
The model file names no subsystems; reactions are grouped by the subsystem or pathway that their identifiers have in BiGG, VMH, KEGG or MetaCyc, so a group may be only a fragment of its pathway.

1. 3-deoxy-D-arabino-heptulosonate 7-phosphate synthetase, EC 2.5.1.54
   D-Erythrose 4-phosphate + H2O + Phosphoenolpyruvate -> 2-Dehydro-3-deoxy-D-arabino-heptonate 7-phosphate + Phosphate  (cytosol)
   Genes: SEED_fig_226_8_peg_3018 or SEED_fig_226_8_peg_3070 or SEED_fig_226_8_peg_3234

2. 3-dehydroquinate synthase, EC 4.2.3.4
   2-Dehydro-3-deoxy-D-arabino-heptonate 7-phosphate -> 3-Dehydroquinate + Phosphate  (cytosol)
   Genes: SEED_fig_226_8_peg_3030

3. 3-dehydroquinate dehydratase, irreversible, EC 4.2.1.10
   3-Dehydroquinate -> 3-Dehydroshikimate + H2O  (cytosol)
   Genes: SEED_fig_226_8_peg_2437

4. Shikimate dehydrogenase, EC 1.1.1.282
   3-Dehydroshikimate + H+ + Nicotinamide adenine dinucleotide phosphate - reduced <-> Nicotinamide adenine dinucleotide phosphate + Shikimate  (cytosol)
   Genes: SEED_fig_226_8_peg_3022

5. Shikimate kinase, EC 2.7.1.71
   ATP + Shikimate -> ADP + H+ + Shikimate 5-phosphate  (cytosol)
   Genes: SEED_fig_226_8_peg_3031

6. 3-phosphoshikimate 1-carboxyvinyltransferase, EC 2.5.1.19
   Phosphoenolpyruvate + Shikimate 5-phosphate <-> 5-O-(1-Carboxyvinyl)-3-phosphoshikimate + Phosphate  (cytosol)
   Genes: SEED_fig_226_8_peg_1764

7. Chorismate synthase, EC 4.2.3.5
   5-O-(1-Carboxyvinyl)-3-phosphoshikimate -> Chorismate + Phosphate  (cytosol)
   Genes: SEED_fig_226_8_peg_497

8. Anthranilate synthase, EC 4.1.3.27
   Chorismate + L-Glutamine -> Anthranilate + L-Glutamate + H+ + Pyruvate  (cytosol)
   Genes: SEED_fig_226_8_peg_546 or SEED_fig_226_8_peg_831 or (SEED_fig_226_8_peg_546 and SEED_fig_226_8_peg_548) or (SEED_fig_226_8_peg_547 and SEED_fig_226_8_peg_548)

9. Anthranilate phosphoribosyltransferase, EC 2.4.2.18
   Anthranilate + 5-Phospho-alpha-D-ribose 1-diphosphate -> Diphosphate + N-(5-Phospho-D-ribosyl)anthranilate  (cytosol)
   Genes: SEED_fig_226_8_peg_546 or SEED_fig_226_8_peg_547

10. Phosphoribosylanthranilate isomerase (irreversible), EC 5.3.1.24
   N-(5-Phospho-D-ribosyl)anthranilate -> 1-(2-Carboxyphenylamino)-1-deoxy-D-ribulose 5-phosphate  (cytosol)
   Genes: SEED_fig_226_8_peg_545

11. Indole-3-glycerol-phosphate synthase, EC 4.1.1.48
   1-(2-Carboxyphenylamino)-1-deoxy-D-ribulose 5-phosphate + H+ -> C'-(3-Indolyl)-glycerol 3-phosphate + CO2 + H2O  (cytosol)
   Genes: SEED_fig_226_8_peg_545

12. Tryptophan synthase (indoleglycerol phosphate), EC 4.2.1.20
   C'-(3-Indolyl)-glycerol 3-phosphate + L-Serine -> Glyceraldehyde 3-phosphate + H2O + L-Tryptophan  (cytosol)
   Genes: SEED_fig_226_8_peg_544 or (SEED_fig_226_8_peg_543 and SEED_fig_226_8_peg_544)

13. Tryptophanase (L-tryptophan), EC 4.1.99.1
   H2O + L-Tryptophan <-> Indole + Ammonium + Pyruvate  (cytosol)
   Genes: SEED_fig_226_8_peg_1570

14. Tryptophan synthase (indole), EC 4.2.1.20
   Indole + L-Serine -> H2O + L-Tryptophan  (cytosol)
   Genes: SEED_fig_226_8_peg_544 or (SEED_fig_226_8_peg_543 and SEED_fig_226_8_peg_544)

15. Tryptophan synthase (indoleglycerol phosphate), EC 4.2.1.20
   C'-(3-Indolyl)-glycerol 3-phosphate -> Glyceraldehyde 3-phosphate + Indole  (cytosol)
   Genes: SEED_fig_226_8_peg_544 or (SEED_fig_226_8_peg_543 and SEED_fig_226_8_peg_544)

16. Phenylalanine transaminase, EC 2.6.1.9
   2-Oxoglutarate + L-Phenylalanine <-> L-Glutamate + Phenylpyruvate  (cytosol)
   Genes: SEED_fig_226_8_peg_2251 or SEED_fig_226_8_peg_2548 or SEED_fig_226_8_peg_3230 or SEED_fig_226_8_peg_3318

17. Tyrosine transaminase, EC 2.6.1.1, 2.6.1.5, 2.6.1.57
   2-Oxoglutarate + L-Tyrosine <-> 3-(4-Hydroxyphenyl)pyruvate + L-Glutamate  (cytosol)
   Genes: SEED_fig_226_8_peg_2251 or SEED_fig_226_8_peg_3230

18. Chorismate mutase, EC 5.4.99.5
   Chorismate -> Prephenate  (cytosol)
   Genes: SEED_fig_226_8_peg_2095 or SEED_fig_226_8_peg_3019

19. Prephenate dehydrogenase, EC 1.3.1.12
   Nicotinamide adenine dinucleotide + Prephenate -> 3-(4-Hydroxyphenyl)pyruvate + CO2 + Nicotinamide adenine dinucleotide - reduced  (cytosol)
   Genes: SEED_fig_226_8_peg_3019

20. Prephenate dehydratase, EC 4.2.1.91
   H+ + Prephenate -> CO2 + H2O + Phenylpyruvate  (cytosol)
   Genes: SEED_fig_226_8_peg_2095